One subsystem of metebolic_model_Methylocystis_parvus (xinlia/BuildGEM), a genome-scale metabolic model of an organism or community that the file does not name: 8 reactions and 7 genes.
The model file names no subsystems; reactions are grouped by the subsystem or pathway that their identifiers have in BiGG, VMH, KEGG or MetaCyc, so a group may be only a fragment of its pathway.

- ATP + Toxopyrimidine -> ADP + H+ + 4-Amino-5-phosphomethyl-2-methylpyrimidine in the cytosol. ATP:4-amino-5-hydroxymethyl-2-methylpyrimidine 5-phosphotransferase (EC 2.7.1.49), encoded by O5O_RS0101680. Rhea 23097, 23099; KEGG R03471; MetaNetX MNXR100664.
- ATP + H+ + 4-Amino-5-phosphomethyl-2-methylpyrimidine -> ADP + 4-Amino-2-methyl-5-diphosphomethylpyrimidine in the cytosol. ATP:4-amino-2-methyl-5-phosphomethylpyrimidine phosphotransferase (EC 2.7.4.7), encoded by O5O_RS0101680. Rhea 19896, 19894; KEGG R04509; MetaNetX MNXR103045.
- 4-Methyl-5--2-phosphoethyl-thiazole + 4-Amino-2-methyl-5-diphosphomethylpyrimidine -> PPi + Thiamine phosphate in the cytosol. 2-methyl-4-amino-5-hydroxymethylpyrimidine-diphosphate:4-methyl-5-(2-phosphoethyl)-thiazole 2-methyl-4-aminopyridine-5-methenyltransferase (EC 2.5.1.3), encoded by O5O_RS0111525 or O5O_RS0122745. Rhea 22331, 22329; KEGG R03223; MetaNetX MNXR104908.
- ATP + H+ + Thiamine phosphate -> ADP + TPP in the cytosol. ATP:thiamin-phosphate phosphotransferase (EC 2.7.4.16), encoded by O5O_RS0107205. Rhea 15914, 15916; KEGG R00617; MetaNetX MNXR104907.
- 2 H+ + 4-Amino-2-methyl-5-diphosphomethylpyrimidine + 2-(2-Carboxy-4-methylthiazol-5-yl)ethyl phosphate -> CO2 + PPi + Thiamine phosphate in the cytosol. thiamine-phosphate diphosphorylase (EC 2.5.1.3), encoded by O5O_RS0111525 or O5O_RS0122745. Rhea 47851, 47849; KEGG R10712; MetaNetX MNXR114031.
- S-Adenosyl-L-methionine + AIR <-> Formate + L-Methionine + H+ + CO + 4-Amino-5-phosphomethyl-2-methylpyrimidine + 5'-Deoxyadenosine in the cytosol. thiC (gene name) (EC 4.1.99.17), encoded by O5O_RS0117835. KEGG R03472.
- Pyruvate + H+ + Glyceraldehyde3-phosphate -> CO2 + 1-deoxy-D-xylulose5-phosphate in the cytosol. 1-Deoxy-D-xylulose-5-phosphate pyruvate-lyase (carboxylating) (EC 2.2.1.7), encoded by O5O_RS0122405. Rhea 12608, 12606; KEGG R05636; MetaNetX MNXR97831.
- O2 + Glycine -> H2O2 + Iminoglycine in the cytosol. glycine oxidase (EC 1.4.3.19), encoded by O5O_RS0111540. Rhea 33344; KEGG R07463.

Subsystem: Thiamine metabolism